Nucleotides in an organism or community that the file does not name
Subsystem of SRR9220211.asm1 (Gibbons-Lab/2021_microbiome_course_data), a genome-scale metabolic model of an organism or community that the file does not name. It holds 6 reactions and 4 genes.
The model file names no subsystems; reactions are grouped by the subsystem or pathway that their identifiers have in BiGG, VMH, KEGG or MetaCyc, so a group may be only a fragment of its pathway.

reaction | equation | compartment | EC | gene rule | PMID
ADKd: Adenylate kinase (d form) | DAMP + DATP <-> 2 DADP | cytosol | - | k141_458_96 | -
ADPGLC: ADPglucose diphosphatase | ADPglucose + H2O -> AMP + D-Glucose 1-phosphate + 2 H+ | cytosol | 3.6.1.13, 3.6.1.21, 3.6.1.9 | k141_97_4 | -
CPK1: Adenylate kinase | CMP + CTP <-> 2 CDP | cytosol | - | k141_458_96 | -
CYTK2_1: Adenylate kinase | CTP + DCMP <-> CDP + DCDP | cytosol | - | k141_458_96 | -
NDPK10: Nucleoside-diphosphate kinase (ATP dIDP) | ATP + DIDP; 2'-deoxyinosine-5'-diphosphate(3-) <-> ADP + DITP(4-) | cytosol | 2.7.4.6 | k141_53_37 | -
SADT: Sulfate adenylyltransferase | ATP + H+ + Sulfate -> Adenosine 5'-phosphosulfate + Diphosphate | cytosol | 2.7.7.4 | k141_207_109 | -

Genes: k141_458_96, k141_97_4, k141_53_37, k141_207_109